m_model (jdtibochab/coralme-models): Arginine and Proline Metabolism
Organism: an organism or community that the file does not name
20 reactions and 24 genes.

1. acetylornithine transaminase, EC 2.6.1.11
   N2-Acetyl-L-ornithine + 2-Oxoglutarate <-> N-Acetyl-L-glutamate 5-semialdehyde + L-Glutamate  (cytosol)
   Genes: CLJU_c21510

2. N-acetyl-g-glutamyl-phosphate reductase, EC 1.2.1.38
   N-Acetyl-L-glutamate 5-semialdehyde + NADP+ + Phosphate <-> N-Acetyl-L-glutamyl 5-phosphate + H+ + NADPH  (cytosol)
   Genes: CLJU_c21540

3. N-acetylglutamate synthase, EC 2.3.1.1
   Acetyl-CoA + L-Glutamate -> N-Acetyl-L-glutamate + CoA + H+  (cytosol)
   Genes: CLJU_c21530

4. acetylglutamate kinase, EC 2.7.2.8
   N-Acetyl-L-glutamate + ATP -> N-Acetyl-L-glutamyl 5-phosphate + ADP  (cytosol)
   Genes: CLJU_c21520

5. glutamate 5-kinase, EC 2.7.2.11
   ATP + L-Glutamate -> ADP + L-Glutamate 5-phosphate  (cytosol)
   Genes: CLJU_c05990

6. glutamate-5-semialdehyde dehydrogenase, EC 1.2.1.41
   L-Glutamate 5-phosphate + H+ + NADPH -> L-Glutamate 5-semialdehyde + NADP+ + Phosphate  (cytosol)
   Genes: CLJU_c06000

7. adenosylmethionine decarboxylase, EC 4.1.1.50
   S-Adenosyl-L-methionine + H+ -> S-Adenosylmethioninamine + CO2  (cytosol)
   Genes: CLJU_c21310

8. spermidine synthase, EC 2.5.1.16
   S-Adenosylmethioninamine + Putrescine -> 5-Methylthioadenosine + H+ + Spermidine  (cytosol)
   Genes: CLJU_c28200

9. methylthioadenosine nucleosidase, EC 3.2.2.16, 3.2.2.9
   5-Methylthioadenosine [cytosol] + H2O [cytosol] -> 5-Methylthio-D-ribose [[] + Adenine [cytosol]
   Genes: CLJU_c10700

10. carbamoyl-phosphate synthase (glutamine-hydrolysing), EC 6.3.5.5
   2 ATP + L-Glutamine + H2O + Bicarbonate -> 2 ADP + Carbamoyl phosphate + L-Glutamate + 2 H+ + Phosphate  (cytosol)
   Genes: (CLJU_c25210 and CLJU_c25220) or (CLJU_c04400 and CLJU_c04410)

11. ornithine carbamoyltransferase, EC 2.1.3.3
   Carbamoyl phosphate + Ornithine <-> L-Citrulline + H+ + Phosphate  (cytosol)
   Genes: CLJU_c28010 or CLJU_c09280 or CLJU_c25230 or CLJU_c42560

12. argininosuccinate synthase, EC 6.3.4.5
   L-Aspartate + ATP + L-Citrulline -> AMP + N(omega)-(L-Arginino)succinate + H+ + Diphosphate  (cytosol)
   Genes: CLJU_c06700

13. argininosuccinate lyase, EC 4.3.2.1
   N(omega)-(L-Arginino)succinate <-> L-Arginine + Fumarate  (cytosol)
   Genes: CLJU_c06710

14. arginine decarboxylase, EC 4.1.1.19
   L-Arginine + H+ -> Agmatine + CO2  (cytosol)
   Genes: CLJU_c01380 or CLJU_c34220

15. Ornithine Decarboxylase, EC 4.1.1.17
   H+ + Ornithine -> CO2 + Putrescine  (cytosol)
   Genes: CLJU_c34220 or CLJU_c01380

16. Putrescine Transaminase, EC 2.6.1.29, 2.6.1.82
   2-Oxoglutarate + Putrescine -> 4-Aminobutanal + L-Glutamate  (cytosol)
   Genes: CLJU_c20470

17. Aminobutyraldehyde dehydrogenase, EC 1.2.1.-, 1.2.1.19, 1.2.1.3
   4-Aminobutanal + H2O + NAD+ -> 4-Aminobutanoate + 2 H+ + NADH  (cytosol)

18. 4-aminobutyrate transaminase, EC 2.6.1.19
   4-Aminobutanoate + 2-Oxoglutarate -> L-Glutamate + Succinic semialdehyde  (cytosol)
   Genes: CLJU_c20470

19. succinate-semialdehyde dehydrogenase (NAD), EC 1.2.1.16, 1.2.1.24
   H2O + NAD+ + Succinic semialdehyde -> 2 H+ + NADH + Succinate  (cytosol)
   Genes: CLJU_c28090

20. pyrroline-5-carboxylate reductase, EC 1.5.1.2
   1-Pyrroline-5-carboxylate + 2 H+ + NADPH -> NADP+ + L-Proline  (cytosol)
   Genes: CLJU_c37380